Transport, Inner Membrane in an organism or community that the file does not name
Subsystem of Mergem of Model Exported from COBRA Toolbox translated to bigg (mergem v1.1.0) (felipeg210303/GEMcompare), a genome-scale metabolic model of an organism or community that the file does not name. It holds 28 reactions and 35 genes.
The model file names no subsystems; reactions are grouped by the subsystem or pathway that their identifiers have in BiGG, VMH, KEGG or MetaCyc, so a group may be only a fragment of its pathway.

1. adenosine transport in via proton symport reversible (ADNt2pp)
   Adenosine [extracellular space] + H [extracellular space] ⇌ Adenosine [cytoplasm] + H [cytoplasm]
   Genes: BG12548

2. allantoin transport in via proton symport (R_ALLTNt2rpp)
   Allantoin [extracellular space] + H [extracellular space] → Allantoin [cytoplasm] + H [cytoplasm]

3. calcium efflux via ABC system (CA2abc1pp), EC 3.6.3, 3.6.3.8
   ATP [cytoplasm] + Calcium [cytoplasm] + H2O [cytoplasm] → ADP [cytoplasm] + Calcium [extracellular space] + H [cytoplasm] + Phosphate [cytoplasm]
   Genes: BG13384

4. cellobiose transport via PEPPyr PTS (R_CELBpts)
   cellobiose + Phosphoenolpyruvate → 6 Phospho beta D glucosyl 1 4 D glucose + Pyruvate  (cytoplasm)
   Genes: (BG10200 and BG10201 and BG10562) or (BG10200 and BG10201 and BG12190 and BG12191 and BG12192) or (BG11349 and BG11347 and BG11348 and BG10200 and BG10201)

5. pyruvate reversible transport via proton symport (R_PYRt2rpp)
   H [extracellular space] + Pyruvate [extracellular space] ⇌ H [cytoplasm] + Pyruvate [cytoplasm]

6. CO2 transport out via diffusion (R_CO2tpp)
   CO2 [extracellular space] ⇌ CO2 [cytoplasm]

7. chromate transport out via proton antiport (CRO4t3pp)
   chromate_CrO4 [cytoplasm] + H [extracellular space] → chromate_CrO4 [extracellular space] + H [cytoplasm]
   Genes: BG12521 or BG12520

8. deoxycytidine transport in via proton symport (DCYTt2pp)
   Deoxycytidine [extracellular space] + H [extracellular space] → Deoxycytidine [cytoplasm] + H [cytoplasm]
   Genes: BG10984 or BG11150 or BG14047

9. Glucose 6 phosphate transport via phosphate antiport (G6Pt6_2pp)
   D Glucose 6 phosphate [extracellular space] + 2 Phosphate [cytoplasm] → D Glucose 6 phosphate [cytoplasm] + 2 Phosphate [extracellular space]

10. D glucose transport in via proton symport (GLCt2pp)
   D_Glucose [extracellular space] + H [extracellular space] → D_Glucose [cytoplasm] + H [cytoplasm]
   Genes: BG13075

11. L glutamate transport in via proton symport (R_GLUt2rpp)
   L_Glutamate [extracellular space] + H [extracellular space] → L_Glutamate [cytoplasm] + H [cytoplasm]
   Genes: BG12595 or BG11015

12. betaine glycine betaine transport inout via proton symport (GLYBt2pp)
   Glycine_betaine [extracellular space] + H [extracellular space] ⇌ Glycine_betaine [cytoplasm] + H [cytoplasm]
   Genes: BG11958

13. glycolate transport via proton symport reversible (GLYCLTt2rpp)
   Glycolate [extracellular space] + H [extracellular space] ⇌ Glycolate [cytoplasm] + H [cytoplasm]
   Genes: BG12001 or BG11875

14. inosine transport in via proton symport reversible (INSt2pp)
   H [extracellular space] + Inosine [extracellular space] ⇌ H [cytoplasm] + Inosine [cytoplasm]
   Genes: BG12548

15. L leucine transport inout via proton symport (R_LEUt2rpp)
   H [extracellular space] + L_Leucine [extracellular space] ⇌ H [cytoplasm] + L_Leucine [cytoplasm]
   Genes: (BG11915 and BG11916) or BG12573 or BG11918

16. Maltotriose transport via ABC system (MALTTRabcpp), EC 3.6.3
   ATP [cytoplasm] + H2O [cytoplasm] + Maltotriose [extracellular space] → ADP [cytoplasm] + H [cytoplasm] + Maltotriose [cytoplasm] + Phosphate [cytoplasm]

17. melibiose transport in via symport (R_MELIBt2pp)
   H [extracellular space] + Melibiose [extracellular space] → H [cytoplasm] + Melibiose [cytoplasm]

18. L methionine transport out via proton antiport (METt3pp)
   H [extracellular space] + L_Methionine [cytoplasm] → H [cytoplasm] + L_Methionine [extracellular space]

19. mannitol transport via PEPPyr PTS (MNLptspp)
   D_Mannitol + Phosphoenolpyruvate → D Mannitol 1 phosphate + Pyruvate  (cytoplasm)
   Genes: BG11215 and BG10200 and BG10201

20. manganese transport in via proton symport (R_MNt2pp)
   H [extracellular space] + Mn2 [extracellular space] → H [cytoplasm] + Mn2 [cytoplasm]
   Genes: BG12065

21. salicin transport via PEPPyr PTS (R_SALCptspp)
   Phosphoenolpyruvate + Salicin → Pyruvate + Salicin 6 phosphate  (cytoplasm)
   Genes: BG10934 and BG10200 and BG10201

22. D serine transport inout via proton symport (R_DSERt2pp)
   H [extracellular space] + D_Serine [extracellular space] ⇌ H [cytoplasm] + D_Serine [cytoplasm]

23. taurine transport via ABC system (R_TAURabcpp), EC 3.6.3.36
   ATP [cytoplasm] + H2O [cytoplasm] + Taurine [extracellular space] → ADP [cytoplasm] + H [cytoplasm] + Phosphate [cytoplasm] + Taurine [cytoplasm]
   Genes: BG10656 and BG12232 and BG10657

24. thymine transport inout via proton symport (R_THYMt4pp)
   H [extracellular space] + Thymine [extracellular space] ⇌ H [cytoplasm] + Thymine [cytoplasm]

25. trehalose transport via PEPPyr PTS (TREptspp), EC 2.7.1.69
   Phosphoenolpyruvate + Trehalose → Pyruvate + alpha alpha Trehalose 6 phosphate  (cytoplasm)
   Genes: BG10200 and BG10201 and BG11009

26. zinc transport out via antiport (R_ZN2t4pp)
   H [extracellular space] + K [extracellular space] + Zinc [cytoplasm] → H [cytoplasm] + K [cytoplasm] + Zinc [extracellular space]
   Genes: BG11931

27. beta Alanine transport in via proton symport (R_BALAt2pp)
   beta_Alanine [extracellular space] + H [extracellular space] → beta_Alanine [cytoplasm] + H [cytoplasm]
   Genes: BG11328

Boundary reactions, extracellular space, leaves the system: Uracil.